Path2Models BMID000000142680: Fatty acid biosynthesis
Organism: Candidatus Kinetoplastibacterium blastocrithidii TCC012E
42 reactions and 10 genes.
The model assigns no subsystems; reactions are grouped by the KEGG pathway of their KEGG reaction, so a group may be only a fragment of its pathway. Arrows are two-way because the pipeline did not curate directions.

1. R07765, EC 1.3.1.93
   H(+) + NADH(2-) + (2E)-Octadecenoyl-[acp] <-> Octadecanoyl-[acyl-carrier protein] + NAD(+)  (intracellular)
   Genes: BCUE_0019

2. Hexadecanoyl-[acyl-carrier protein]:malonyl-CoA C-acyltransferase(decarboxylating, oxoacyl- and enoyl-reducing), EC 1.3.1.9, 2.3.1.86
   H(+) + NADH(2-) + trans-Hexadec-2-enoyl-[acp] <-> NAD(+) + palmitoyl-[acyl-carrier protein]  (intracellular)
   Genes: BCUE_0019

3. R07762, EC 2.3.1.179, 2.3.1.199, 2.3.1.41
   CO(2) + 3-Oxostearoyl-[acp] + holo-[acyl-carrier protein] <-> carboxyacetyl-[acyl-carrier protein] + palmitoyl-[acyl-carrier protein]  (intracellular)
   Genes: BCUE_0726

4. Hexadecanoyl-[acyl-carrier protein:malonyl-CoA C-acyltransferase(decarboxylating, oxoacyl- and enoyl-reducing and thioester-hydrolysing), EC 1.3.1.10, 2.3.1.85
   H(+) + trans-Hexadec-2-enoyl-[acp] + NADPH <-> NADP(+) + palmitoyl-[acyl-carrier protein]  (intracellular)
   Genes: BCUE_0019

5. R07763, EC 1.1.1.100
   H(+) + 3-Oxostearoyl-[acp] + NADPH <-> 3-Hydroxyoctadecanoyl-[acp] + NADP(+)  (intracellular)
   Genes: BCUE_0729

6. R07764, EC 4.2.1.134
   H2O + (2E)-Octadecenoyl-[acp] <-> 3-Hydroxyoctadecanoyl-[acp]  (intracellular)
   Genes: BCUE_0567

7. (3R)-3-Hydroxypalmitoyl-[acyl-carrier-protein]:NADP+ oxidoreductase, EC 1.1.1.100, 2.3.1.85, 2.3.1.86
   H(+) + 3-oxopalmitoyl-[acyl-carrier protein] + NADPH <-> (3R)-3-Hydroxypalmitoyl-[acyl-carrier protein] + NADP(+)  (intracellular)
   Genes: BCUE_0729

8. (3R)-3-Hydroxypalmitoyl-[acyl-carrier-protein] hydro-lyase, EC 2.3.1.85, 2.3.1.86, 4.2.1.59, 4.2.1.61
   H2O + trans-Hexadec-2-enoyl-[acp] <-> (3R)-3-Hydroxypalmitoyl-[acyl-carrier protein]  (intracellular)
   Genes: BCUE_0567

9. (3R)-3-Hydroxytetradecanoyl-[acyl-carrier-protein]:NADP+ oxidoreductase, EC 1.1.1.100, 2.3.1.85, 2.3.1.86
   H(+) + 3-Oxotetradecanoyl-[acp] + NADPH <-> (3R)-3-Hydroxytetradecanoyl-[acyl-carrier protein] + NADP(+)  (intracellular)
   Genes: BCUE_0729

10. (3R)-3-Hydroxypalmitoyl-[acyl-carrier-protein] hydro-lyase, EC 2.3.1.85, 2.3.1.86, 4.2.1.59, 4.2.1.61
   H2O + trans-Tetradec-2-enoyl-[acp] <-> (3R)-3-Hydroxytetradecanoyl-[acyl-carrier protein]  (intracellular)
   Genes: BCUE_0567

11. (3R)-3-Hydroxydodecanoyl-[acyl-carrier-protein]:NADP+ oxidoreductase, EC 1.1.1.100, 2.3.1.85, 2.3.1.86
   H(+) + 3-Oxododecanoyl-[acp] + NADPH <-> (R)-3-Hydroxydodecanoyl-[acp] + NADP(+)  (intracellular)
   Genes: BCUE_0729

12. (3R)-3-Hydroxybutanoyl-[acyl-carrier-protein] hydro-lyase, EC 2.3.1.85, 2.3.1.86, 4.2.1.58, 4.2.1.59, 4.2.1.60, 4.2.1.61
   H2O + trans-Dodec-2-enoyl-[acp] <-> (R)-3-Hydroxydodecanoyl-[acp]  (intracellular)
   Genes: BCUE_0567

13. (3R)-3-Hydroxydecanoyl-[acyl-carrier-protein]:NADP+ oxidoreductase, EC 1.1.1.100, 2.3.1.85, 2.3.1.86
   H(+) + 3-Oxodecanoyl-[acp] + NADPH <-> (3R)-3-Hydroxydecanoyl-[acyl-carrier protein] + NADP(+)  (intracellular)
   Genes: BCUE_0729

14. (3R)-3-Hydroxybutanoyl-[acyl-carrier-protein] hydro-lyase, EC 2.3.1.85, 2.3.1.86, 4.2.1.58, 4.2.1.59, 4.2.1.60, 4.2.1.61
   H2O + trans-Dec-2-enoyl-[acp] <-> (3R)-3-Hydroxydecanoyl-[acyl-carrier protein]  (intracellular)
   Genes: BCUE_0567

15. (3R)-3-Hydroxyoctanoyl-[acyl-carrier-protein]:NADP+ oxidoreductase, EC 1.1.1.100, 2.3.1.85, 2.3.1.86
   H(+) + 3-Oxooctanoyl-[acp] + NADPH <-> (3R)-3-Hydroxyoctanoyl-[acyl-carrier protein] + NADP(+)  (intracellular)
   Genes: BCUE_0729

16. (3R)-3-Hydroxybutanoyl-[acyl-carrier-protein] hydro-lyase, EC 2.3.1.85, 2.3.1.86, 4.2.1.58, 4.2.1.59, 4.2.1.61
   H2O + trans-Oct-2-enoyl-[acp] <-> (3R)-3-Hydroxyoctanoyl-[acyl-carrier protein]  (intracellular)
   Genes: BCUE_0567

17. (3R)-3-Hydroxyhexanoyl-[acyl-carrier-protein]:NADP+ oxidoreductase, EC 1.1.1.100, 2.3.1.85, 2.3.1.86
   H(+) + 3-Oxohexanoyl-[acp] + NADPH <-> (R)-3-Hydroxyhexanoyl-[acp] + NADP(+)  (intracellular)
   Genes: BCUE_0729

18. (3R)-3-Hydroxybutanoyl-[acyl-carrier-protein] hydro-lyase, EC 2.3.1.85, 2.3.1.86, 4.2.1.58, 4.2.1.59
   H2O + trans-Hex-2-enoyl-[acp] <-> (R)-3-Hydroxyhexanoyl-[acp]  (intracellular)
   Genes: BCUE_0567

19. (3R)-3-Hydroxybutanoyl-[acyl-carrier protein]:NADP+ oxidoreductase, EC 1.1.1.100, 2.3.1.85, 2.3.1.86
   H(+) + acetoacetyl-[acyl-carrier protein] + NADPH <-> NADP(+) + (3R)-3-Hydroxybutanoyl-[acyl-carrier protein]  (intracellular)
   Genes: BCUE_0729

20. (3R)-3-Hydroxybutanoyl-[acyl-carrier-protein] hydro-lyase, EC 4.2.1.58, 4.2.1.59
   H2O + But-2-enoyl-[acyl-carrier protein] <-> (3R)-3-Hydroxybutanoyl-[acyl-carrier protein]  (intracellular)
   Genes: BCUE_0567

21. Tetradecanoyl-[acyl-carrier protein]:malonyl-CoA C-acyltransferase(decarboxylating, oxoacyl- and enoyl-reducing and thioester-hydrolysing), EC 1.3.1.10, 2.3.1.85
   H(+) + trans-Tetradec-2-enoyl-[acp] + NADPH <-> NADP(+) + myristoyl-[acyl-carrier protein]  (intracellular)
   Genes: BCUE_0019

22. Tetradecanoyl-[acyl-carrier protein]:malonyl-[acyl-carrier-protein] C-acyltransferase (decarboxylating), EC 2.3.1.179, 2.3.1.180, 2.3.1.41, 2.3.1.85, 2.3.1.86
   CO(2) + 3-oxopalmitoyl-[acyl-carrier protein] + holo-[acyl-carrier protein] <-> carboxyacetyl-[acyl-carrier protein] + myristoyl-[acyl-carrier protein]  (intracellular)
   Genes: BCUE_0726

23. Acyl-[acyl-carrier-protein]:malonyl-[acyl-carrier-protein] C-acyltransferase (decarboxylating), EC 2.3.1.179, 2.3.1.180, 2.3.1.41, 2.3.1.85, 2.3.1.86
   acetyl-[acyl-carrier protein] + carboxyacetyl-[acyl-carrier protein] <-> acetoacetyl-[acyl-carrier protein] + CO(2) + holo-[acyl-carrier protein]  (intracellular)
   Genes: BCUE_0731 or BCUE_0726

24. acetyl-CoA:[acyl-carrier-protein] S-acetyltransferase, EC 2.3.1.179, 2.3.1.180, 2.3.1.38, 2.3.1.41, 2.3.1.85, 2.3.1.86
   CoA + acetyl-[acyl-carrier protein] <-> acetyl-CoA(4-) + holo-[acyl-carrier protein]  (intracellular)
   Genes: BCUE_0731

25. dodecanoyl-[acyl-carrier-protein]:malonyl-[acyl-carrier-protein] C-acyltransferase (decarboxylating), EC 2.3.1.179, 2.3.1.180, 2.3.1.41, 2.3.1.85, 2.3.1.86
   CO(2) + 3-Oxotetradecanoyl-[acp] + holo-[acyl-carrier protein] <-> carboxyacetyl-[acyl-carrier protein] + a dodecanoyl-[acp]  (intracellular)
   Genes: BCUE_0726

26. Dodecanoyl-[acyl-carrier protein]:malonyl-CoA C-acyltransferase(decarboxylating, oxoacyl- and enoyl-reducing), EC 1.3.1.9, 2.3.1.86
   H(+) + NADH(2-) + trans-Dodec-2-enoyl-[acp] <-> a dodecanoyl-[acp] + NAD(+)  (intracellular)
   Genes: BCUE_0019

27. Dodecanoyl-[acyl-carrier protein]: malonyl-CoA C-acyltransferase(decarboxylating, oxoacyl- and enoyl-reducing and thioester-hydrolysing), EC 1.3.1.10, 2.3.1.85
   H(+) + trans-Dodec-2-enoyl-[acp] + NADPH <-> NADP(+) + a dodecanoyl-[acp]  (intracellular)
   Genes: BCUE_0019

28. Decanoyl-[acyl-carrier protein]:malonyl-CoA C-acyltransferase(decarboxylating, oxoacyl- and enoyl-reducing and thioester-hydrolysing), EC 1.3.1.10, 2.3.1.85
   H(+) + trans-Dec-2-enoyl-[acp] + NADPH <-> decanoyl-[acyl-carrier protein] + NADP(+)  (intracellular)
   Genes: BCUE_0019

29. Decanoyl-[acyl-carrier protein]:malonyl-[acyl-carrier-protein] C-acyltransferase (decarboxylating), EC 2.3.1.179, 2.3.1.180, 2.3.1.41, 2.3.1.85, 2.3.1.86
   CO(2) + 3-Oxododecanoyl-[acp] + holo-[acyl-carrier protein] <-> decanoyl-[acyl-carrier protein] + carboxyacetyl-[acyl-carrier protein]  (intracellular)
   Genes: BCUE_0726

30. Decanoyl-[acyl-carrier protein]:malonyl-CoA C-acyltransferase(decarboxylating, oxoacyl- and enoyl-reducing), EC 1.3.1.9, 2.3.1.86
   H(+) + NADH(2-) + trans-Dec-2-enoyl-[acp] <-> decanoyl-[acyl-carrier protein] + NAD(+)  (intracellular)
   Genes: BCUE_0019

31. Tetradecanoyl-[acyl-carrier protein]:malonyl-CoA C-acyltransferase(decarboxylating, oxoacyl- and enoyl-reducing), EC 1.3.1.9, 2.3.1.86
   H(+) + NADH(2-) + trans-Tetradec-2-enoyl-[acp] <-> myristoyl-[acyl-carrier protein] + NAD(+)  (intracellular)
   Genes: BCUE_0019

32. Octanoyl-[acyl-carrier protein]:malonyl-CoA C-acyltransferase(decarboxylating, oxoacyl- and enoyl-reducing), EC 1.3.1.9, 2.3.1.86
   H(+) + NADH(2-) + trans-Oct-2-enoyl-[acp] <-> NAD(+) + octanoyl-[acyl-carrier protein]  (intracellular)
   Genes: BCUE_0019

33. Hexanoyl-[acyl-carrier protein]:malonyl-CoA C-acyltransferase(decarboxylating, oxoacyl- and enoyl-reducing), EC 1.3.1.9, 2.3.1.86
   H(+) + NADH(2-) + trans-Hex-2-enoyl-[acp] <-> Hexanoyl-[acp] + NAD(+)  (intracellular)
   Genes: BCUE_0019

34. hexanoyl-[acyl-carrier protein]:malonyl-[acyl-carrier-protein] C-acyltransferase (decarboxylating), EC 2.3.1.179, 2.3.1.180, 2.3.1.41, 2.3.1.85, 2.3.1.86
   CO(2) + 3-Oxooctanoyl-[acp] + holo-[acyl-carrier protein] <-> carboxyacetyl-[acyl-carrier protein] + Hexanoyl-[acp]  (intracellular)
   Genes: BCUE_0726

35. Hexanoyl-[acyl-carrier protein]:oxoacyl- and enoyl-reducing and thioester-hydrolysing), EC 1.3.1.10, 2.3.1.85
   H(+) + trans-Hex-2-enoyl-[acp] + NADPH <-> Hexanoyl-[acp] + NADP(+)  (intracellular)
   Genes: BCUE_0019

36. Octanoyl-[acyl-carrier protein]:malonyl-CoA C-acyltransferase(decarboxylating, oxoacyl- and enoyl-reducing and thioester-hydrolysing), EC 1.3.1.10, 2.3.1.85
   H(+) + trans-Oct-2-enoyl-[acp] + NADPH <-> NADP(+) + octanoyl-[acyl-carrier protein]  (intracellular)
   Genes: BCUE_0019

37. Butyryl-[acyl-carrier protein]:malonyl-CoA C-acyltransferase(decarboxylating, oxoacyl- and enoyl-reducing and thioester-hydrolysing), EC 1.3.1.10
   H(+) + But-2-enoyl-[acyl-carrier protein] + NADPH <-> Butyryl-[acp] + NADP(+)  (intracellular)
   Genes: BCUE_0019

38. butyryl-[acyl-carrier protein]:malonyl-[acyl-carrier-protein] C-acyltransferase (decarboxylating), EC 2.3.1.179, 2.3.1.180, 2.3.1.41, 2.3.1.85, 2.3.1.86
   CO(2) + 3-Oxohexanoyl-[acp] + holo-[acyl-carrier protein] <-> carboxyacetyl-[acyl-carrier protein] + Butyryl-[acp]  (intracellular)
   Genes: BCUE_0726

39. Butyryl-[acyl-carrier protein]:malonyl-CoA C-acyltransferase(decarboxylating, oxoacyl- and enoyl-reducing), EC 1.3.1.9, 2.3.1.86
   H(+) + NADH(2-) + But-2-enoyl-[acyl-carrier protein] <-> Butyryl-[acp] + NAD(+)  (intracellular)
   Genes: BCUE_0019

40. Octanoyl-[acyl-carrier protein]:malonyl-[acyl-carrier-protein] C-acyltransferase (decarboxylating), EC 2.3.1.179, 2.3.1.180, 2.3.1.41, 2.3.1.85, 2.3.1.86
   CO(2) + 3-Oxodecanoyl-[acp] + holo-[acyl-carrier protein] <-> carboxyacetyl-[acyl-carrier protein] + octanoyl-[acyl-carrier protein]  (intracellular)
   Genes: BCUE_0726

41. Malonyl-CoA:[acyl-carrier-protein] S-malonyltransferase, EC 2.3.1.0, 2.3.1.39, 2.3.1.85, 2.3.1.86
   CoA + carboxyacetyl-[acyl-carrier protein] <-> malonyl-CoA(5-) + holo-[acyl-carrier protein]  (intracellular)
   Genes: BCUE_0730

42. Acetyl-CoA:carbon-dioxide ligase (ADP-forming), EC 6.4.1.2
   H(+) + malonyl-CoA(5-) + ADP + phosphate <-> acetyl-CoA(4-) + ATP + bicarbonate  (intracellular)
   Genes: BCUE_0038 or BCUE_0039 or BCUE_0396 or BCUE_0741